Transport, Outer Membrane Porin in Ochrobactrum anthropi ATCC 49188
Subsystem of EMBL GEMs Ochrobactrum anthropi ATCC 49188, a genome-scale metabolic model of Ochrobactrum anthropi ATCC 49188. It holds 80 reactions and 5 genes.
The model file names no subsystems; reactions are grouped by the subsystem or pathway that their identifiers have in BiGG, VMH, KEGG or MetaCyc, so a group may be only a fragment of its pathway.

1. 3 hydroxyphenylacetic acid transport via diffusion extracellular to periplasm (3hoxpactex)
   3 Hydroxyphenylacetic acid [extracellular space] <-> 3 Hydroxyphenylacetic acid [periplasm]
   Genes: WP_040128569.1

2. 5-Dehydro-D-gluconate transport via diffusion (extracellular to periplasm) (5DGLCNtex)
   5-Dehydro-D-gluconate [extracellular space] <-> 5-Dehydro-D-gluconate [periplasm]

3. Acetate transport via diffusion (extracellular to periplasm) (ACtex)
   Acetate [extracellular space] <-> Acetate [periplasm]
   Genes: IR196_RS16315 [WP_010659932_1] or WP_012090774.1

4. Adenine transport via diffusion (extracellular to periplasm) (ADEtex)
   Adenine [extracellular space] <-> Adenine [periplasm]

5. Agmatine transport via diffusion (extracellular to periplasm) (AGMtex)
   Agmatine [extracellular space] <-> Agmatine [periplasm]

6. Alpha-ketoglutarate transport via diffusion (extracellular to periplasm) (AKGtex)
   2-Oxoglutarate [extracellular space] <-> 2-Oxoglutarate [periplasm]

7. L-alanine transport via diffusion (extracellular to periplasm) (ALAtex)
   L-Alanine [extracellular space] <-> L-Alanine [periplasm]

8. Arsenite transport via diffusion (extracellular to periplasm) (ASO3tex)
   Arsenite [extracellular space] <-> Arsenite [periplasm]

9. Beta-alanine transport via diffusion (extracellular to periplasm) (BALAtex)
   Beta-Alanine [extracellular space] <-> Beta-Alanine [periplasm]

10. Butyrate transport via diffusion (extracellular to periplasm) (BUTtex)
   Butyrate (n-C4:0) [extracellular space] <-> Butyrate (n-C4:0) [periplasm]
   Genes: IR196_RS16315 [WP_010659932_1] or WP_012090774.1

11. Calcium (Ca+2) transport via diffusion (extracellular to periplasm) (CA2tex), EC 3.6.3.8
   Calcium [extracellular space] <-> Calcium [periplasm]
   Genes: IR196_RS16315 [WP_010659932_1] or WP_012090774.1

12. Cadmium (Cd+2) transport via diffusion (extracellular to periplasm) (CD2tex)
   Cadmium [extracellular space] <-> Cadmium [periplasm]
   Genes: IR196_RS16315 [WP_010659932_1] or WP_012090774.1

13. Chloride (Cl-1) transport via diffusion (extracellular to periplasm) (CLtex)
   Chloride [extracellular space] <-> Chloride [periplasm]
   Genes: IR196_RS16315 [WP_010659932_1] or WP_012090774.1

14. CO2 transport via diffusion (extracellular to periplasm) (CO2tex)
   CO2 [extracellular space] <-> CO2 [periplasm]
   Genes: IR196_RS16315 [WP_010659932_1] or WP_012090774.1

15. Cobalt (Co+2) transport via diffusion (extracellular to periplasm) (COBALT2tex)
   Co2+ [extracellular space] <-> Co2+ [periplasm]
   Genes: IR196_RS16315 [WP_010659932_1] or WP_012090774.1

16. Copper (Cu+2) transport via diffusion (extracellular to periplasm) (CU2tex)
   Cu2+ [extracellular space] <-> Cu2+ [periplasm]
   Genes: IR196_RS16315 [WP_010659932_1] or WP_012090774.1

17. Copper (Cu+1) transport via diffusion (extracellular to periplasm) (CUtex)
   Cu+ [extracellular space] <-> Cu+ [periplasm]
   Genes: IR196_RS16315 [WP_010659932_1] or WP_012090774.1

18. Cyanate transport via diffusion (extracellular to periplasm) (CYNTtex)
   Cyanate [extracellular space] <-> Cyanate [periplasm]

19. D-arabinose transport via diffusion (extracellular to periplasm) (DARBtex)
   D Arabinose [extracellular space] <-> D Arabinose [periplasm]
   Genes: WP_040128569.1

20. Decanoate transport via diffusion (extracellular to periplasm) (DCAtex)
   Decanoate (n-C10:0) [extracellular space] <-> Decanoate (n-C10:0) [periplasm]

21. D-serine transport via diffusion (extracellular to periplasm) (DSERtex)
   D-Serine [extracellular space] <-> D-Serine [periplasm]

22. Ethanesulfonate transport via diffusion (extracellular to periplasm) (ETHSO3tex)
   Ethanesulfonate [extracellular space] <-> Ethanesulfonate [periplasm]
   Genes: IR196_RS16315 [WP_010659932_1] or WP_012090774.1

23. Ethanol transport via diffusion (extracellular to periplasm) (ETOHtex)
   Ethanol [extracellular space] <-> Ethanol [periplasm]
   Genes: IR196_RS16315 [WP_010659932_1] or WP_012090774.1

24. Iron (II) transport via diffusion (extracellular to periplasm) (FE2tex)
   Fe2+ [extracellular space] <-> Fe2+ [periplasm]
   Genes: IR196_RS16315 [WP_010659932_1] or WP_012090774.1

25. Iron (III) transport via diffusion (extracellular to periplasm) (FE3tex)
   Fe3+ [extracellular space] <-> Fe3+ [periplasm]
   Genes: IR196_RS16315 [WP_010659932_1] or WP_012090774.1

26. Formate transport via diffusion (extracellular to periplasm) (FORtex)
   Formate [extracellular space] <-> Formate [periplasm]
   Genes: IR196_RS16315 [WP_010659932_1] or WP_012090774.1

27. Fumarate transport via diffusion (extracellular to periplasm) (FUMtex)
   Fumarate [extracellular space] <-> Fumarate [periplasm]

28. Glycero-3-phosphocholine transport via diffusion (extracellular to periplasm) (G3PCtex)
   Sn-Glycero-3-phosphocholine [extracellular space] <-> Sn-Glycero-3-phosphocholine [periplasm]

29. Beta D-galactose transport via diffusion (extracellular to periplasm) (GALBDtex)
   Beta D-Galactose [extracellular space] <-> Beta D-Galactose [periplasm]

30. L-galactonate transport via diffusion (extracellular to periplasm) (GALCTNLtex)
   L-Galactonate [extracellular space] <-> L-Galactonate [periplasm]

31. D-galacturonate transport via diffusion (extracellular to periplasm) (GALURtex)
   D-Galacturonate [extracellular space] <-> D-Galacturonate [periplasm]
   Genes: IR196_RS16315 [WP_010659932_1] or WP_012090774.1

32. Glucose transport via diffusion (extracellular to periplasm) (GLCtex)
   D-Glucose [extracellular space] <-> D-Glucose [periplasm]

33. D-glucuronat transport via diffusion (extracellular to periplasm) (GLCURtex)
   D-Glucuronate [extracellular space] <-> D-Glucuronate [periplasm]
   Genes: IR196_RS16315 [WP_010659932_1] or WP_012090774.1

34. Glycine betaine transport via diffusion (extracellular to periplasm) (GLYBtex)
   Glycine betaine [extracellular space] <-> Glycine betaine [periplasm]

35. Glycerol-2-phosphate transport via diffusion (extracellular to periplasm) (GLYC2Ptex)
   Glycerol 2-phosphate [extracellular space] <-> Glycerol 2-phosphate [periplasm]

36. Glycerol transport via diffusion (extracellular to periplasm) (GLYCtex)
   Glycerol [extracellular space] <-> Glycerol [periplasm]
   Genes: IR196_RS16315 [WP_010659932_1] or WP_012090774.1

37. Glycine transport via diffusion (extracellular to periplasm) (GLYtex)
   Glycine [extracellular space] <-> Glycine [periplasm]

38. H2O transport via diffusion (extracellular to periplasm) (H2Otex)
   H2O [extracellular space] <-> H2O [periplasm]
   Genes: IR196_RS16315 [WP_010659932_1] or pal [WP_010661371_1] or WP_012090774.1 (can also be spontaneous)

39. Hydrogen transport via diffusion (extracellular to periplasm) (H2tex)
   H2 [extracellular space] <-> H2 [periplasm]
   Genes: IR196_RS16315 [WP_010659932_1] or WP_012090774.1

40. Mercury (Hg+2) transport via diffusion (extracellular to periplasm) (HG2tex)
   Hg2+ [extracellular space] <-> Hg2+ [periplasm]

41. L-histidine transport via diffusion (extracellular to periplasm) (HIStex)
   L-Histidine [extracellular space] <-> L-Histidine [periplasm]

42. Proton transport via diffusion (extracellular to periplasm) (Htex)
   H+ [extracellular space] <-> H+ [periplasm]
   Genes: IR196_RS16315 [WP_010659932_1] or WP_012090774.1

43. Hypoxanthine transport via diffusion (extracellular to periplasm) (HYXNtex)
   Hypoxanthine [extracellular space] <-> Hypoxanthine [periplasm]
   Genes: IR196_RS16315 [WP_010659932_1] or WP_012090774.1

44. L-idonate transport via diffusion (extracellular to periplasm) (IDONtex)
   L-Idonate [extracellular space] <-> L-Idonate [periplasm]

45. L-isoleucine transport via diffusion (extracellular to periplasm) (ILEtex)
   L-Isoleucine [extracellular space] <-> L-Isoleucine [periplasm]
   Genes: IR196_RS16315 [WP_010659932_1] or WP_012090774.1

46. Isethionate transport via diffusion (extracellular to periplasm) (ISETACtex)
   Isethionic acid [extracellular space] <-> Isethionic acid [periplasm]
   Genes: IR196_RS16315 [WP_010659932_1] or WP_012090774.1

47. Potassium transport via diffusion (extracellular to periplasm) (Ktex)
   Potassium [extracellular space] <-> Potassium [periplasm]
   Genes: IR196_RS16315 [WP_010659932_1] or WP_012090774.1

48. L-leucine transport via diffusion (extracellular to periplasm) (LEUtex)
   L-Leucine [extracellular space] <-> L-Leucine [periplasm]
   Genes: IR196_RS16315 [WP_010659932_1] or WP_012090774.1

49. L-lysine transport via diffusion (extracellular to periplasm) (LYStex)
   L-Lysine [extracellular space] <-> L-Lysine [periplasm]
   Genes: IR196_RS16315 [WP_010659932_1] or WP_012090774.1

50. D-Malate transport via diffusion (extracellular to periplasm) (MALDtex)
   D-Malate [extracellular space] <-> D-Malate [periplasm]

51. Methanol transport via diffusion (extracellular to periplasm) (MEOHtex)
   Methanol [extracellular space] <-> Methanol [periplasm]
   Genes: IR196_RS16315 [WP_010659932_1] or WP_012090774.1

52. L-methionine transport via diffusion (extracellular to periplasm) (METtex)
   L-Methionine [extracellular space] <-> L-Methionine [periplasm]

53. Magnesium (Mg+2) transport via diffusion (extracellular to periplasm) (MG2tex)
   Magnesium [extracellular space] <-> Magnesium [periplasm]
   Genes: IR196_RS16315 [WP_010659932_1] or WP_012090774.1

54. Manganese (Mn+2) transport via diffusion (extracellular to periplasm) (MNtex)
   Mn2+ [extracellular space] <-> Mn2+ [periplasm]
   Genes: IR196_RS16315 [WP_010659932_1] or WP_012090774.1

55. Molybdate transport via diffusion (extracellular to periplasm) (MOBDtex)
   Molybdate [extracellular space] <-> Molybdate [periplasm]
   Genes: IR196_RS16315 [WP_010659932_1] or WP_012090774.1

56. Methanesulfonate transport via diffusion (extracellular to periplasm) (MSO3tex)
   Methanesulfonate [extracellular space] <-> Methanesulfonate [periplasm]
   Genes: IR196_RS16315 [WP_010659932_1] or WP_012090774.1

57. Sodium transport via diffusion (extracellular to periplasm) (NAtex)
   Sodium [extracellular space] <-> Sodium [periplasm]
   Genes: IR196_RS16315 [WP_010659932_1] or WP_012090774.1

58. Ammonia transport via diffusion (extracellular to periplasm) (NH4tex)
   Ammonium [extracellular space] <-> Ammonium [periplasm]
   Genes: IR196_RS16315 [WP_010659932_1] or WP_012090774.1 (can also be spontaneous)

59. Nickel transport via diffusion (extracellular to periplasm) (NI2tex)
   Nickel [extracellular space] <-> Nickel [periplasm]
   Genes: IR196_RS16315 [WP_010659932_1] or WP_012090774.1

60. Nitrite transport via diffusion (extracellular to periplasm) (NO2tex)
   Nitrite [extracellular space] <-> Nitrite [periplasm]
   Genes: IR196_RS16315 [WP_010659932_1] or WP_012090774.1

61. Nitrate transport via diffusion (extracellular to periplasm) (NO3tex)
   Nitrate [extracellular space] <-> Nitrate [periplasm]
   Genes: IR196_RS16315 [WP_010659932_1] or WP_012090774.1

62. Oxaloacetate transport via diffusion extracellular to periplasm (OAAtex), EC 5.3.2.2
   Oxaloacetate [extracellular space] <-> Oxaloacetate [periplasm]

63. Octanoate transport via diffusion (extracellular to periplasm) (OCTAtex)
   Octanoate (n-C8:0) [extracellular space] <-> Octanoate (n-C8:0) [periplasm]

64. Orotate transport via diffusion (extracellular to periplasm) (OROTtex)
   Orotate [extracellular space] <-> Orotate [periplasm]

65. Phosphate transport via diffusion (extracellular to periplasm) (PItex)
   Phosphate [extracellular space] <-> Phosphate [periplasm]
   Genes: IR196_RS16315 [WP_010659932_1] or WP_012090774.1

66. Propionate transport via diffusion (PPAtex)
   Propionate (n-C3:0) [extracellular space] <-> Propionate (n-C3:0) [periplasm]
   Genes: IR196_RS16315 [WP_010659932_1] or WP_012090774.1

67. L-Prolinylglycine transport via diffusion (extracellular to periplasm) (PROGLYtex)
   L-Prolinylglycine [extracellular space] <-> L-Prolinylglycine [periplasm]

68. Pyruvate transport via diffusion (extracellular to periplasm) (PYRtex)
   Pyruvate [extracellular space] <-> Pyruvate [periplasm]
   Genes: IR196_RS16315 [WP_010659932_1] or WP_012090774.1

69. Ribose transport via diffusion (extracellular to periplasm) (RIBtex)
   D-Ribose [extracellular space] <-> D-Ribose [periplasm]

70. Shikimate transport via diffusion (extracellular to periplasm) (SKMtex)
   Shikimate [extracellular space] <-> Shikimate [periplasm]

71. Sulfite transport via diffusion (extracellular to periplasm) (SO3tex)
   Sulfite [extracellular space] <-> Sulfite [periplasm]
   Genes: IR196_RS16315 [WP_010659932_1] or WP_012090774.1

72. Sulfate transport via diffusion (extracellular to periplasm) (SO4tex)
   Sulfate [extracellular space] <-> Sulfate [periplasm]
   Genes: IR196_RS16315 [WP_010659932_1] or WP_012090774.1

73. D-tartrate transport via diffusion (extracellular to periplasm) (TARTRDtex)
   D-tartrate [extracellular space] <-> D-tartrate [periplasm]

74. Taurine transport via diffusion (extracellular to periplasm) (TAURtex)
   Taurine [extracellular space] <-> Taurine [periplasm]
   Genes: IR196_RS16315 [WP_010659932_1] or WP_012090774.1

75. Thiosulfate transport via diffusion (extracellular to periplasm) (TSULtex)
   Thiosulfate [extracellular space] <-> Thiosulfate [periplasm]
   Genes: IR196_RS16315 [WP_010659932_1] or WP_012090774.1

76. Uracil transport via diffusion (extracellular to periplasm) (URAtex)
   Uracil [extracellular space] <-> Uracil [periplasm]

77. Urea transport via diffusion (extracellular to periplasm) (UREAtex)
   Urea [extracellular space] <-> Urea [periplasm]
   Genes: WP_012092274.1

78. L-valine transport via diffusion (extracellular to periplasm) (VALtex)
   L-Valine [extracellular space] <-> L-Valine [periplasm]
   Genes: IR196_RS16315 [WP_010659932_1] or WP_012090774.1

79. D-xylose transport via diffusion (extracellular to periplasm) (XYLtex)
   D-Xylose [extracellular space] <-> D-Xylose [periplasm]

80. Zinc (Zn+2) transport via diffusion (extracellular to periplasm) (Zn2tex)
   Zinc [extracellular space] <-> Zinc [periplasm]
   Genes: IR196_RS16315 [WP_010659932_1] or WP_012090774.1